Lysine biosynthesis in an organism or community that the file does not name
Subsystem of GCF_964242285.1 (pascalaldo/bigg_models_data), a genome-scale metabolic model of an organism or community that the file does not name. It holds 4 reactions and 3 genes.
The model file names no subsystems; reactions are grouped by the subsystem or pathway that their identifiers have in BiGG, VMH, KEGG or MetaCyc, so a group may be only a fragment of its pathway.

1. Dihydrodipicolinate reductase (NADH) reversible, EC 1.3.1.26
   2,3-Dihydrodipicolinate + H+ + NADH → NAD+ + 2,3,4,5-Tetrahydrodipicolinate  (cytosol)
   Genes: CLOINNGCF_964242285_06420

2. L-2,3,4,5-tetrahydrodipicolinate N2-acetyltransferase, EC 2.3.1.-, 2.3.1.89
   Acetyl-CoA + H2O + 2,3,4,5-Tetrahydrodipicolinate ⇌ CoA + N-Acetyl-L-2-amino-6-oxopimelate  (cytosol)
   Genes: CLOINNGCF_964242285_06425

3. E N-acetyl-L,L-diaminopimelate aminotransferase, EC 2.6.1.-
   L-Glutamate + N-Acetyl-L-2-amino-6-oxopimelate ⇌ 2-Oxoglutarate + N6-Acetyl-LL-2,6-diaminoheptanedioate  (cytosol)

4. N-acetyl-L,L-diaminopimelate deacetylase, EC 3.5.1.47
   H2O + N6-Acetyl-LL-2,6-diaminoheptanedioate ⇌ LL-2,6-Diaminoheptanedioate + Acetate  (cytosol)
   Genes: CLOINNGCF_964242285_06395

Genes: CLOINNGCF_964242285_06395, CLOINNGCF_964242285_06420, CLOINNGCF_964242285_06425